# Cardiolipin Biosynthesis CL(i-13:0/i-18:0/i-20:0/i-21:0) (SMP0059121, PW060060)

Organism: Homo sapiens
Category: Disease

## Summary
Cardiolipin (CL) is an important component of the inner mitochondrial membrane where it constitutes about 20% of the total lipid composition. It is essential for the optimal function of numerous enzymes that are involved in mitochondrial energy metabolism. (Wikipedia) Cardiolipin biosynthesis occurs mainly in the mitochondria, but there also exists an alternative synthesis route for CDP-diacylglycerol that takes place in the endoplasmic reticulum. This second route may supplement this pathway. All membrane-localized enzymes are coloured dark green in the image. First, dihydroxyacetone phosphate (or glycerone phosphate) from glycolysis is used by the cytosolic enzyme glycerol-3-phosphate dehydrogenase [NAD(+)] to synthesize sn-glycerol 3-phosphate. Second, the mitochondrial outer membrane enzyme glycerol-3-phosphate acyltransferase esterifies an acyl-group to the sn-1 position of sn-glycerol 3-phosphate to form 1-acyl-sn-glycerol 3-phosphate (lysophosphatidic acid or LPA). Third, the enzyme 1-acyl-sn-glycerol-3-phosphate acyltransferase converts LPA into phosphatidic acid (PA or 1,2-diacyl-sn-glycerol 3-phosphate) by esterifying an acyl-group to the sn-2 position of the glycerol backbone. PA is then transferred to the inner mitochondrial membrane to continue cardiolipin synthesis. Fourth, magnesium-dependent phosphatidate cytidylyltransferase catalyzes the conversion of PA into CDP-diacylglycerol. Fifth, CDP-diacylglycerol--glycerol-3-phosphate 3-phosphatidyltransferase synthesizes phosphatidylglycerophosphate (PGP). Sixth, phosphatidylglycerophosphatase and protein-tyrosine phosphatase dephosphorylates PGP to form phosphatidylglycerol (PG). Last, cardiolipin synthase catalyzes the synthesis of cardiolipin by transferring a phosphatidyl group from a second CDP-diacylglycerol to PG. It requires a divalent metal cation cofactor. Newly synthesized cardiolipins undergo remodeling, a process carried out by the enzyme tafazzin. A mutated tafazzin gene disrupts this post-synthetic remodeling and causes Barth syndrome (BTHS), an X-linked human disease (PMID: 16973164). BTHS patients seem to lack acyl specificity and consequently, many potential cardiolipin species can exist (PMID: 16226238).

## Proteins
Phosphatidate cytidylyltransferase 2 (CDS2, O95674); Cardiolipin synthase (CRLS1, Q9UJA2); CDP-diacylglycerol--glycerol-3-phosphate 3-phosphatidyltransferase, mitochondrial (PGS1, Q32NB8); Glycerol-3-phosphate acyltransferase 1, mitochondrial (GPAM, Q9HCL2); Glycerol-3-phosphate dehydrogenase [NAD(+)], cytoplasmic (GPD1, P21695); Phosphatidylglycerophosphatase and protein-tyrosine phosphatase 1 (PTPMT1, Q8WUK0); 1-acyl-sn-glycerol-3-phosphate acyltransferase epsilon (AGPAT5, Q9NUQ2)

## Metabolites
CDP-DG(i-13:0/i-18:0); CDP-DG(i-20:0/i-21:0); CL(i-13:0/i-18:0/i-20:0/i-21:0); Coenzyme A; Cytidine monophosphate; Cytidine triphosphate; Dihydroxyacetone phosphate; Glycerol 3-phosphate; Hydrogen Ion; Isooctadecanoyl-CoA; Isotridecanoyl-CoA; LPA(i-13:0/0:0); NAD; NADH; PA(i-13:0/i-18:0); PG(i-13:0/i-18:0); PGP(i-13:0/i-18:0); Phosphate; Pyrophosphate; Water

## Reactions and transport
1. NADH + Dihydroxyacetone phosphate + Hydrogen Ion => NAD + Glycerol 3-phosphate; catalysed by Glycerol-3-phosphate dehydrogenase [NAD(+)], cytoplasmic (GPD1)
2. Isotridecanoyl-CoA + Glycerol 3-phosphate => Coenzyme A + LPA(i-13:0/0:0); catalysed by Glycerol-3-phosphate acyltransferase 1, mitochondrial (GPAM)
3. LPA(i-13:0/0:0) + Isooctadecanoyl-CoA => Coenzyme A + PA(i-13:0/i-18:0); catalysed by 1-acyl-sn-glycerol-3-phosphate acyltransferase epsilon (AGPAT5)
4. Cytidine triphosphate + PA(i-13:0/i-18:0) => CDP-DG(i-13:0/i-18:0) + Pyrophosphate; catalysed by Phosphatidate cytidylyltransferase 2 (CDS2); EC 2.7.7.41
5. CDP-DG(i-13:0/i-18:0) + Glycerol 3-phosphate => Cytidine monophosphate + PGP(i-13:0/i-18:0); catalysed by CDP-diacylglycerol--glycerol-3-phosphate 3-phosphatidyltransferase, mitochondrial (PGS1); EC 2.7.8.5
6. PGP(i-13:0/i-18:0) + Water => PG(i-13:0/i-18:0) + Phosphate; catalysed by Phosphatidylglycerophosphatase and protein-tyrosine phosphatase 1 (PTPMT1)
7. PG(i-13:0/i-18:0) + CDP-DG(i-20:0/i-21:0) => CL(i-13:0/i-18:0/i-20:0/i-21:0) + Cytidine monophosphate; catalysed by Cardiolipin synthase (CRLS1)

## Linked pathways
Glycolysis via Dihydroxyacetone phosphate

## References
PMID 16678169, PMID 21173190, PMID 22409430, PMID 18238778, PMID 16460752, PMID 24549054, PMID 7772607, PMID 14702039, PMID 17974005